EMBL GEMs Corynebacterium pseudodiphtheriticum DSM 44287: Fatty acid activation
Organism: Corynebacterium pseudodiphtheriticum DSM 44287
3 reactions and 4 genes.
The model file names no subsystems; reactions are grouped by the subsystem or pathway that their identifiers have in BiGG, VMH, KEGG or MetaCyc, so a group may be only a fragment of its pathway.

- ATP + Coenzyme A + Hexadecanoate (n-C16:0) → AMP + Palmitoyl-CoA (n-C16:0CoA) + Diphosphate in the cytosol. Fatty acid  CoA ligase  hexadecanoate (EC 6.2.1.3), encoded by WP_023018887.1 or WP_023019100.1 or WP_027017556.1 or WP_051619184.1.
- ATP + Coenzyme A + Hexadecenoate (n-C16:1) → AMP + Hexadecenoyl-CoA (n-C16:1CoA) + Diphosphate in the cytosol. Fatty acid  CoA ligase  hexadecenoate, encoded by WP_023018887.1 or WP_027017556.1 or WP_051619184.1.
- ATP + Coenzyme A + Octadecenoate (n-C18:1) → AMP + Octadecenoyl-CoA (n-C18:1CoA) + Diphosphate in the cytosol. Fatty acid  CoA ligase  octadecenoate, encoded by WP_023018887.1 or WP_027017556.1 or WP_051619184.1.

Genes: WP_023018887.1, WP_023019100.1, WP_027017556.1, WP_051619184.1